A KEGG organism pathway
Organism: Streptococcus pyogenes MGAS8232 (serotype M18) (Prokaryotes > Bacteria > Bacilli > Streptococcus)
The steps and any description are KEGG's general ones. This genome's genes are matched to them by orthology.

Interactions and regulation (reference wiring, genes placed by orthology):
- Key: -> activation, -| inhibition, => induced expression, =| repressed expression, --- binding, -+- dissociation, ..> indirect effect, -/- lost interaction, ... state change.
- Bacitracin/Ramoplanin A2/Vancomycin is linked to spyM18_1631 [liaS] (relation type not given)
- spyM18_1631 [liaS] -> spyM18_1630 [liaR] (phosphorylation)
- spyM18_1630 [liaR] => spyM18_1631 [liaS]; spyM18_1630 [liaR]
- vicK -> vicR (phosphorylation)
- spyM18_1979 [salK] -> spyM18_1978 [salR] (phosphorylation)
- spyM18_1186 [ciaH] -| spyM18_1187 [ciaR]
- spyM18_1187 [ciaR] => spyM18_1187 [ciaR]; spyM18_1186 [ciaH]
- covS -> covR (phosphorylation)
- spyM18_2083 [ihk] -> spyM18_2084 [irr] (phosphorylation)
- spyM18_0539 [agrC]/spyM18_0224 [agrC]/spyM18_0226 [agrC] -> spyM18_0538 [agrA]/spyM18_0227 [agrA] (phosphorylation)
- spyM18_1569 [yesM]/spyM18_1596 [yesM] -> spyM18_1595 [yesN]/spyM18_1039 [yesN] (phosphorylation)

Genes:
- pstS (spyM18_1194): putative phosphate ABC transporter, periplasmic phosphate-binding protein [K02040]
- spyM18_2256: putative serine protease [K04771; EC 3.4.21.107]
- vicK (spyM18_0595): two-component sensor histidine kinase [K07652; EC 2.7.13.3]
- vicR (spyM18_0594): two-component response regulator [K07668]
- dnaA (spyM18_0001): chromosomal replication initiator protein [K02313]
- dltA (spyM18_1324): putative D-alanine-D-alanyl carrier protein ligase [K03367; EC 6.1.1.13]
- spyM18_1323: putative integral membrane protein [K03739]
- spyM18_1322: putative D-alanyl carrier protein [K14188; EC 6.1.1.13]
- spyM18_1321: putative extramembranal protein [K03740]
- spyM18_1186: putative histidine kinase protein [K14982; EC 2.7.13.3]
- spyM18_1187: putative response regulator [K14983]
- spyM18_1835: putative D,D-carboxypeptidase [K07260; EC 3.4.17.14]
- covS (spyM18_0329): CovS [K18940; EC 2.7.13.3]
- covR (spyM18_0328): CovR [K18941]
- spyM18_2083: putative histidine kinase [K18986; EC 2.7.13.3]
- spyM18_2084: putative two-component response regulator [K18987]
- citC (spyM18_1143): putative citrate lyase synthetase [K01910; EC 6.2.1.22]
- citD (spyM18_1137): putative citrate lyase, gamma subunit [K01646]
- citE (spyM18_1139): putative citrate lyase, beta subunit [K01644; EC 4.1.3.34]
- citF (spyM18_1140): putative citrate lyase, alpha subunit [K01643; EC 2.8.3.10]
- citX (spyM18_1141): putative apo-citrate lyase [K05964; EC 2.7.7.61]
- spyM18_1130: putative CitG [K05966; EC 2.4.2.52]
- spyM18_1072: putative malic enzyme ((S)-malate:NAD+ oxidoreductase (decarboxylating)) [K00027; EC 1.1.1.38]
- malP (spyM18_1071): putative L-malate permease [K11616]
- spyM18_0539: putative histidine kinase [K07706; EC 2.7.13.3]
- spyM18_0224: putative histidine kinase [K07706; EC 2.7.13.3]
- spyM18_0226: putative histidine kinase [K07706; EC 2.7.13.3]
- spyM18_0538: putative response regulator [K07707]
- spyM18_0227: putative response regulator [K07707]
- spyM18_0300: putative competence protein [K12296]
- spyM18_1967: putative competence protein [K12296]
- spyM18_0011: hypothetical protein [K01467; EC 3.5.2.6]
- spyM18_1631: putative two-component sensor histidine kinase [K11617; EC 2.7.13.3]
- spyM18_1630: putative two-component response regulator [K11618]
- spyM18_1979: putative SalK homologue [K14988]
- spyM18_1978: putative response regulator of salavaricin regulon [K14989]
- glnA (spyM18_1942): putative glutamine synthetase [K01915; EC 6.3.1.2]
- atoD (spyM18_1646): putative Acetyl-CoA:acetoacetyl-CoA transferase A subunit [K01034; EC 2.8.3.8, 2.8.3.9]
- spyM18_0137: putative acetyl-CoA:acetoacetyl-CoA transferase alpha subunit [K01034; EC 2.8.3.8, 2.8.3.9]
- spyM18_0138: butyrate-acetoacetate CoA-transferase, beta subunit [K01035; EC 2.8.3.8, 2.8.3.9]
- atoA (spyM18_1647): putative Acetyl-CoA:acetoacetyl-CoA transferase b subunit [K01035; EC 2.8.3.8, 2.8.3.9]
- spyM18_0134: putative short-chain fatty acids transporter [K02106]
- spyM18_0136: putative acetyl-CoA acetyltransferase [K00626; EC 2.3.1.9]
- atoB (spyM18_1645): putative acetyl-CoA:acetyltransferase [K00626; EC 2.3.1.9]
- spyM18_0590: putative acetyl-CoA c-acetyltransferase [K00626; EC 2.3.1.9]
- spyM18_1569: putative histidine kinase [K07718; EC 2.7.13.3]
- spyM18_1596: putative two-component sensor histidine kinase [K07718; EC 2.7.13.3]
- spyM18_1595: putative two-component sensor response regulator [K07720]
- spyM18_1039: putative two-component response regulator [K07720]
- spyM18_0040: putative protein-tyrosine phosphatase [K25307; EC 3.1.3.48]

The pathway described above: Two-component system - Streptococcus pyogenes MGAS8232 (serotype M18)
KEGG pathway spm02020
Class: Environmental Information Processing > Signal transduction

Two-component signal transduction systems enable bacteria to sense, respond, and adapt to changes in their environment or in their intracellular state. Each two-component system consists of a sensor protein-histidine kinase (HK) and a response regulator (RR). In the prototypical two-component pathway, the sensor HK phosphorylates its own conserved His residue in response to a signal(s) in the environment. Subsequently, the phosphoryl group of HK is transferred onto a specific Asp residue on the RR. The activated RR can then effect changes in cellular physiology, often by regulating gene expression. Two-component pathways thus often enable cells to sense and respond to stimuli by inducing changes in transcription.
